Valine, leucine and isoleucine biosynthesis in Rhizobium etli CFN 42
Subsystem of KBase model GCF_000092045.1, a genome-scale metabolic model of Rhizobium etli CFN 42. It holds 8 reactions and 7 genes.
The model file names no subsystems; reactions are grouped by the subsystem or pathway that their identifiers have in BiGG, VMH, KEGG or MetaCyc, so a group may be only a fragment of its pathway.

reaction | equation | compartment | EC | gene rule | PMID
acetyl-CoA:3-methyl-2-oxobutanoate C-acetyltransferase (thioester-hydrolysing, carboxymethyl-forming) | H2O + Acetyl-CoA + 3-Methyl-2-oxobutanoate -> CoA + H+ + 2-Isopropylmalate | cytosol | 2.3.3.13, 4.1.3.12 | RHE_RS15685 | -
2-Isopropylmalate hydro-lyase | 2-Isopropylmalate <-> H2O + 2-Isopropylmaleate | cytosol | 4.2.1.33 | RHE_RS20910 or RHE_RS20270 or (RHE_RS20910 and RHE_RS20270) | -
3-Isopropylmalate hydro-lyase | 3-Isopropylmalate <-> H2O + 2-Isopropylmaleate | cytosol | 4.2.1.33 | RHE_RS20910 or RHE_RS20270 or (RHE_RS20910 and RHE_RS20270) | -
(S)-2-Aceto-2-hydroxybutanoate:NADP+ oxidoreductase (isomerizing) | 2-Aceto-2-hydroxybutanoate <-> (R)-3-Hydroxy-3-methyl-2-oxopentanoate | cytosol | 1.1.1.86, 5.4.99.3 | RHE_RS14050 | -
(R)-2,3-Dihydroxy-3-methylpentanoate:NADP+ oxidoreductase (isomerizing) | NADP + 2,3-Dihydroxy-3-methylvalerate <-> NADPH + H+ + (R)-3-Hydroxy-3-methyl-2-oxopentanoate | cytosol | 1.1.1.86 | RHE_RS14050 | -
3-Isopropylmalate:NAD+ oxidoreductase | NAD + 3-Isopropylmalate <-> NADH + H+ + 2-isopropyl-3-oxosuccinate | cytosol | 1.1.1.85 | RHE_RS20920 | -
(R)-2,3-Dihydroxy-3-methylpentanoate hydro-lyase | 2,3-Dihydroxy-3-methylvalerate -> H2O + 3MOP | cytosol | 4.2.1.9 | RHE_RS23070 and RHE_RS08720 | -
(R)-2,3-Dihydroxy-3-methylbutanoate:NADP+ oxidoreductase (isomerizing) | NADP + 2,3-Dihydroxy-isovalerate <-> NADPH + H+ + 2-Oxo-3-hydroxyisovalerate | cytosol | 1.1.1.86 | RHE_RS14050 | -